One subsystem of SRR9274653.asm1 (Gibbons-Lab/2021_microbiome_course_data), a genome-scale metabolic model of an organism or community that the file does not name: 4 reactions and 1 gene.
The model file names no subsystems; reactions are grouped by the subsystem or pathway that their identifiers have in BiGG, VMH, KEGG or MetaCyc, so a group may be only a fragment of its pathway.

1. Fatty acid biosynthesis (n-C14:1)
   Dodecanoyl-ACP (n-C12:0ACP) + 2 H+ + Malonyl-[acyl-carrier protein] + NADPH => Acyl carrier protein + CO2 + H2O + NADP+ + Cis-tetradec-7-enoyl-[acyl-carrier protein] (n-C14:1)  (cytosol)
   Genes: k141_28_25

2. B-ketoacyl synthetase (octadecanoate), EC 2.3.1.41
   Acetyl-CoA + 23 H+ + 8 Malonyl CoA + 16 NADPH => 8 CO2 + 9 CoA + 7 H2O + 16 NADP+ + Octadecanoate (n-C18:0)  (cytosol)
   Genes: k141_28_25

3. B-ketoacyl synthetase (n-C18:1)
   Acetyl-CoA + 22 H+ + 8 Malonyl CoA + 15 NADPH => 8 CO2 + 9 CoA + 7 H2O + 15 NADP+ + Octadecenoate (n-C18:1)  (cytosol)
   Genes: k141_28_25

4. B-ketoacyl synthetase (n-C16:1)
   Acetyl-CoA + 19 H+ + 7 Malonyl CoA + 13 NADPH => 7 CO2 + 8 CoA + 6 H2O + Hexadecenoate (n-C16:1) + 13 NADP+  (cytosol)
   Genes: k141_28_25

Subsystem: Fatty acid synthesis